# Amino sugar and nucleotide sugar metabolism - Shewanella sp. H8
KEGG pathway sheh00520
Organism: Shewanella sp. H8 (Prokaryotes > Bacteria > other Gammaproteobacteria > Shewanella)
Projected from a reference pathway through KEGG orthologs, so not all of it need apply to this organism.
Class: Metabolism > Glycan biosynthesis and metabolism

UDP-MurNAc biosynthesis, Fru-6P => UDP-MurNAc (module M00995, complete in this genome):
1. D-Fructose 6-phosphate => D-Glucosamine 6-phosphate. L-Glutamine + D-Fructose 6-phosphate <=> L-Glutamate + D-Glucosamine 6-phosphate (R00768, EC 2.6.1.16). Catalysed by glutamine---fructose-6-phosphate transaminase (isomerizing): glmS (ABIS04_19500).
2. D-Glucosamine 6-phosphate <=> alpha-D-Glucosamine 1-phosphate. alpha-D-Glucosamine 1-phosphate <=> D-Glucosamine 6-phosphate (R02060, EC 5.4.2.10). Catalysed by phosphoglucosamine mutase: glmM (ABIS04_05370), glmM (ABIS04_14265).
3. alpha-D-Glucosamine 1-phosphate => N-Acetyl-alpha-D-glucosamine 1-phosphate. Acetyl-CoA + alpha-D-Glucosamine 1-phosphate <=> CoA + N-Acetyl-alpha-D-glucosamine 1-phosphate (R05332, EC 2.3.1.157). Catalysed by bifunctional UDP-N-acetylglucosamine pyrophosphorylase / glucosamine-1-phosphate N-acetyltransferase: glmU (ABIS04_19510).
4. N-Acetyl-alpha-D-glucosamine 1-phosphate => UDP-N-acetyl-alpha-D-glucosamine. UTP + N-Acetyl-alpha-D-glucosamine 1-phosphate <=> Diphosphate + UDP-N-acetyl-alpha-D-glucosamine (R00416, EC 2.7.7.23). Catalysed by bifunctional UDP-N-acetylglucosamine pyrophosphorylase / glucosamine-1-phosphate N-acetyltransferase: glmU.
5. UDP-N-acetyl-alpha-D-glucosamine => UDP-N-acetyl-3-(1-carboxyvinyl)-D-glucosamine. Phosphoenolpyruvate + UDP-N-acetyl-alpha-D-glucosamine <=> UDP-N-acetyl-3-(1-carboxyvinyl)-D-glucosamine + Orthophosphate (R00660, EC 2.5.1.7). Catalysed by UDP-N-acetylglucosamine 1-carboxyvinyltransferase: murA (ABIS04_16540).
6. UDP-N-acetyl-3-(1-carboxyvinyl)-D-glucosamine => UDP-N-acetylmuramate. UDP-N-acetylmuramate + NAD+ <=> UDP-N-acetyl-3-(1-carboxyvinyl)-D-glucosamine + NADH + H+ (R03191, EC 1.3.1.98). Catalysed by UDP-N-acetylmuramate dehydrogenase: murB (ABIS04_18705). Alternatively: UDP-N-acetylmuramate + NADP+ <=> UDP-N-acetyl-3-(1-carboxyvinyl)-D-glucosamine + NADPH + H+ (R03192, EC 1.3.1.98). Catalysed by UDP-N-acetylmuramate dehydrogenase: murB.

UDP-MurNAc biosynthesis, anhMurNAc => UDP-MurNAc (module M00996, complete in this genome):
1. 1,6-Anhydro-N-acetyl-beta-muramate => N-Acetylmuramic acid 6-phosphate. ATP + 1,6-Anhydro-N-acetyl-beta-muramate + H2O <=> ADP + N-Acetylmuramic acid 6-phosphate (R12755, EC 2.7.1.170). Catalysed by anhydro-N-acetylmuramic acid kinase: ABIS04_04635.
2. N-Acetylmuramic acid 6-phosphate => N-Acetylmuramate. N-Acetylmuramic acid 6-phosphate + H2O <=> N-Acetylmuramate + Orthophosphate (R11785, EC 3.1.3.105). Catalysed by N-acetyl-D-muramate 6-phosphate phosphatase: ABIS04_08900.
3. N-Acetylmuramate => N-Acetylmuramic acid alpha-1-phosphate. N-Acetylmuramate + ATP <=> N-Acetylmuramic acid alpha-1-phosphate + ADP (R11024, EC 2.7.1.221). Catalysed by N-acetylmuramate 1-kinase: ABIS04_04165.
4. N-Acetylmuramic acid alpha-1-phosphate => UDP-N-acetylmuramate. N-Acetylmuramic acid alpha-1-phosphate + UTP <=> UDP-N-acetylmuramate + Diphosphate (R11025, EC 2.7.7.99). Catalysed by N-acetyl-alpha-D-muramate 1-phosphate uridylyltransferase: murU (ABIS04_04170).

UDP-Glc biosynthesis, Glc => UDP-Glc (module M00549, partly present):
1. alpha-D-Glucose => alpha-D-Glucose 6-phosphate. Reaction R01786 or R02189. No gene is listed for this step.
2. alpha-D-Glucose 6-phosphate <=> D-Glucose 1-phosphate. D-Glucose 1-phosphate <=> alpha-D-Glucose 6-phosphate (R00959, EC 5.4.2.2). Catalysed by phosphoglucomutase: pgm (ABIS04_09915).
3. D-Glucose 1-phosphate <=> UDP-glucose. UTP + D-Glucose 1-phosphate <=> Diphosphate + UDP-glucose (R00289, EC 2.7.7.9). Catalysed by UTP--glucose-1-phosphate uridylyltransferase: galU (ABIS04_05365), galU (ABIS04_12135).

Further reactions:
* D-Mannose 6-phosphate <=> D-Mannose 1-phosphate (R01818, EC 5.4.2.8). Catalysed by phosphomannomutase: ABIS04_08765.
* alpha-D-Galactose => alpha-D-Galactose 1-phosphate. ATP + alpha-D-Galactose <=> ADP + alpha-D-Galactose 1-phosphate (R01092, EC 2.7.1.6). Catalysed by galactokinase: galK (ABIS04_17610).
* UDP-glucose <=> UDP-alpha-D-galactose (R00291, EC 5.1.3.2). Catalysed by UDP-glucose 4-epimerase: galE (ABIS04_12455).
* UDP-N-acetyl-alpha-D-glucosamine <=> UDP-N-acetyl-D-galactosamine (R00418, EC 5.1.3.7). Catalysed by UDP-N-acetylglucosamine/UDP-N-acetyl-alpha-D-glucosaminouronate 4-epimerase: ABIS04_05290.
* N-Acetyl-D-glucosamine => N-Acetyl-D-glucosamine 6-phosphate. Protein N(pi)-phospho-L-histidine + N-Acetyl-D-glucosamine <=> Protein histidine + N-Acetyl-D-glucosamine 6-phosphate (R05199, EC 2.7.1.193). Catalysed by sugar PTS system EIIA component: crr (ABIS04_08300).
* N-Acetyl-D-glucosamine => N-Acetyl-alpha-D-glucosamine 1-phosphate. N-Acetyl-D-glucosamine + ATP <=> N-Acetyl-alpha-D-glucosamine 1-phosphate + ADP (R08968, EC 2.7.1.162, 2.7.1.-). Catalysed by N-acetylmuramate 1-kinase: ABIS04_04165.
* Chitobiose => N-Acetyl-D-glucosamine. Chitobiose + H2O <=> 2 N-Acetyl-D-glucosamine (R00022, EC 3.2.1.52). Catalysed by beta-N-acetylhexosaminidase: nagZ (ABIS04_11285).
* N-Acetylmuramate => N-Acetylmuramic acid 6-phosphate. N-Acetylmuramate + Protein N(pi)-phospho-L-histidine <=> N-Acetylmuramic acid 6-phosphate + Protein histidine (R08559, EC 2.7.1.192). Catalysed by sugar PTS system EIIA component: crr.
* alpha-D-Glucose 6-phosphate <=> beta-D-Fructose 6-phosphate (R02740, EC 5.3.1.9). Catalysed by glucose-6-phosphate isomerase: pgi (ABIS04_04990).
* alpha-D-Glucose 6-phosphate <=> D-Fructose 6-phosphate (R13199, EC 5.3.1.9). Catalysed by glucose-6-phosphate isomerase: pgi.
* D-Glucose 1-phosphate <=> ADP-glucose. ATP + D-Glucose 1-phosphate <=> Diphosphate + ADP-glucose (R00948, EC 2.7.7.27). Catalysed by glucose-1-phosphate adenylyltransferase: glgC (ABIS04_08745).
* D-Glucose 1-phosphate => dTDP-glucose. dTTP + D-Glucose 1-phosphate <=> Diphosphate + dTDP-glucose (R02328, EC 2.7.7.24). Catalysed by glucose-1-phosphate thymidylyltransferase: rfbA (ABIS04_05335).
* D-Fructose => D-Fructose 6-phosphate. ATP + D-Fructose <=> ADP + D-Fructose 6-phosphate (R00760, EC 2.7.1.4). Catalysed by fructokinase: ABIS04_09970, mak (ABIS04_12485).
* D-Glucose => alpha-D-Glucose 6-phosphate. Protein N(pi)-phospho-L-histidine + D-Glucose <=> Protein histidine + alpha-D-Glucose 6-phosphate (R02738, EC 2.7.1.199). Catalysed by sugar PTS system EIIA component: crr; glucose PTS system EIICB or EIICBA component: ABIS04_12755.

Modules complete in this genome:
* UDP-GlcNAc biosynthesis, prokaryotes, Fru-6P => UDP-GlcNAc (M00909)
* UDP-MurNAc biosynthesis, Fru-6P => UDP-MurNAc (M00995)
* UDP-MurNAc biosynthesis, anhMurNAc => UDP-MurNAc (M00996)
